One subsystem of SRR22360822_bin.19 (ParkinsonLab/Chicken_microbiome), a genome-scale metabolic model of an organism or community that the file does not name: 3 reactions and 4 genes.

1. D-Glycerate:NAD+ 2-oxidoreductase, EC 1.1.1.81
   NAD + Glycerate <-> H+ + NADH + Hydroxypyruvate  (cytosol)
   Genes: k141_114407_1127_2083 or k141_159703_3816_4766

2. D-Glycerate:NADP+ 2-oxidoreductase, EC 1.1.1.81
   NADP + Glycerate <-> H+ + NADPH + Hydroxypyruvate  (cytosol)
   Genes: k141_114407_1127_2083 or k141_159703_3816_4766

3. ATP:(R)-glycerate 2-phosphotransferase, EC 2.7.1.165
   ATP + Glycerate -> H+ + ADP + 2-Phospho-D-glycerate  (cytosol)
   Genes: k141_146898_16164_17390 or k141_85514_1115_153

Subsystem: formaldehyde assimilation I (serine pathway)